One subsystem of RA6 (SystemsBioinformatics/pub-data), a genome-scale metabolic model of Pseudomonas putida KT2440: 14 reactions and 9 genes.

reaction | equation | compartment | EC | gene rule | PMID
2-fluorobenzoate,NADH:oxygen oxidoreductase (1,2-hydroxylating) | NADH + Oxygen + H+ + 2-Fluorobenzoate ⇌ NAD+ + 2-Fluorocyclohexadiene-cis,cis-1,2-diol-1-carboxylate | system | 1.14.12.10 | PP_3164 or PP_3161 or PP_3163 or PP_3162 | -
2-fluorobenzoate,NADH:oxygen oxidoreductase (1,2-hydroxylating) | NADH + Oxygen + H+ + 2-Fluorobenzoate ⇌ NAD+ + 6-Fluorocyclohexadiene-cis,cis-1,2-diol-1-carboxylate | system | 1.14.12.10 | PP_3164 or PP_3161 or PP_3163 or PP_3162 | -
3-fluorobenzoate,NADH:oxygen oxidoreductase (1,2-hydroxylating) | NADH + Oxygen + H+ + 3-Fluorobenzoate ⇌ NAD+ + 3-Fluorocyclohexadiene-cis,cis-1,2-diol-1-carboxylate | system | 1.14.12.10 | PP_3164 or PP_3161 or PP_3163 or PP_3162 | -
3-fluorocyclohexadiene-cis,cis-1,2-diol-1-carboxylate:NAD+oxidoreductase (decarboxylating) | NAD+ + 3-Fluorocyclohexadiene-cis,cis-1,2-diol-1-carboxylate ⇌ NADH + CO2 + H+ + 3-Fluorocatechol | system | 1.3.1.25 | PP_3164 | -
3-fluorocatechol:oxygen 1,2-oxidoreductase | Oxygen + 3-Fluorocatechol ⇌ 2-Fluoro-cis,cis-muconate | system | 1.13.11.1 | PP_3713 or PP_3166 | -
5-fluoromuconolactone lyase (decyclizing) | 2-Fluoro-cis,cis-muconate ⇌ 5-Fluoromuconolactone | system | 5.5.1.7 | PP_3715 | -
5-fluoromuconolactone lactonohydrolase | H2O + 5-Fluoromuconolactone ⇌ 2-Maleylacetate + Hydrofluoric acid | system | 3.1.1.45 | PP_1184 or PP_4178 | -
4-fluoromuconolactone lactonohydrolase | H2O + 4-Fluoromuconolactone ⇌ 2-Maleylacetate + Hydrofluoric acid | system | 3.1.1.45 | PP_1184 or PP_4178 | -
3-fluorobenzoate,NADH:oxygen oxidoreductase (1,2-hydroxylating) | NADH + Oxygen + H+ + 3-Fluorobenzoate ⇌ NAD+ + 5-Fluorocyclohexadiene-cis,cis-1,2-diol-1-carboxylate | system | 1.14.12.10 | PP_3164 or PP_3161 or PP_3163 or PP_3162 | -
5-Fluorocyclohexadiene-cis,cis-1,2-diol-1-carboxylate:NAD+oxidoreductase (decarboxylating) | NAD+ + 5-Fluorocyclohexadiene-cis,cis-1,2-diol-1-carboxylate ⇌ NADH + CO2 + H+ + 4-Fluorocatechol | system | 1.3.1.25 | PP_3164 | -
4-fluorocyclohexadiene-cis,cis-1,2-diol-1-carboxylate:NAD+oxidoreductase (decarboxylating) | NAD+ + 4-Fluorocyclohexadiene-cis,cis-1,2-diol-1-carboxylate ⇌ NADH + CO2 + H+ + 4-Fluorocatechol | system | 1.3.1.25 | PP_3164 | -
4-fluorocatechol:oxygen 1,2-oxidoreductase | Oxygen + 4-Fluorocatechol ⇌ 3-Fluoro-cis,cis-muconate | system | 1.13.11.1 | PP_3713 or PP_3166 | -
4-fluoromuconolactone lyase (decyclizing) | 3-Fluoro-cis,cis-muconate ⇌ 4-Fluoromuconolactone | system | 5.5.1.1 | PP_3715 | -
4-fluorobenzoate,NADH:oxygen oxidoreductase (1,2-hydroxylating) | NADH + Oxygen + H+ + 4-Fluorobenzoate ⇌ NAD+ + 4-Fluorocyclohexadiene-cis,cis-1,2-diol-1-carboxylate | system | 1.14.12.10 | PP_3164 or PP_3161 or PP_3163 or PP_3162 | -

Subsystem: Fluorobenzoate degradation